De Novo Triacylglycerol Biosynthesis TG(i-21:0/i-12:0/i-22:0) (SMP0104120, PW105160)

Organism: Mus musculus
Category: Metabolic

Reactions and transport:
1. NADH + Dihydroxyacetone phosphate + Hydrogen Ion => NAD + Glycerol 3-phosphate; catalyst: Glycerol-3-phosphate dehydrogenase [NAD(+)], cytoplasmic (Gpd1)
2. Isoheneicosanoyl-CoA + Glycerol 3-phosphate => Coenzyme A + LPA(i-21:0/0:0); catalyst: Glycerol-3-phosphate acyltransferase 1, mitochondrial (Gpam)
3. Transport: LPA(i-21:0/0:0) [Mitochondrial Outer Membrane] => LPA(i-21:0/0:0) [Endoplasmic Reticulum Membrane]
4. Isododecanoyl-CoA + LPA(i-21:0/0:0) => Coenzyme A + PA(i-21:0/i-12:0); catalyst: 1-acyl-sn-glycerol-3-phosphate acyltransferase beta (Agpat2)
5. Water + PA(i-21:0/i-12:0) => DG(i-21:0/i-12:0/0:0) + Phosphate; catalyst: Phosphatidate phosphatase LPIN1 (Lpin1)
6. DG(i-21:0/i-12:0/0:0) + Isodocosanoyl-CoA => Coenzyme A + TG(i-21:0/i-12:0/i-22:0); catalyst: Diacylglycerol O-acyltransferase 1 (Dgat1)

Linked pathways:
Glycolysis via Dihydroxyacetone phosphate

Proteins:
Diacylglycerol O-acyltransferase 1 (Dgat1, Q9Z2A7); Glycerol-3-phosphate acyltransferase 1, mitochondrial (Gpam, Q61586); Phosphatidate phosphatase LPIN1 (Lpin1, Q91ZP3); 1-acyl-sn-glycerol-3-phosphate acyltransferase beta (Agpat2, Q8K3K7); Glycerol-3-phosphate dehydrogenase [NAD(+)], cytoplasmic (Gpd1, P13707)

Metabolites:
Coenzyme A; DG(i-21:0/i-12:0/0:0); Dihydroxyacetone phosphate; Glycerol 3-phosphate; Hydrogen Ion; Isodocosanoyl-CoA; Isododecanoyl-CoA; Isoheneicosanoyl-CoA; LPA(i-21:0/0:0); NAD; NADH; PA(i-21:0/i-12:0); Phosphate; TG(i-21:0/i-12:0/i-22:0); Water

Description:
A triglyceride (TG, triacylglycerol, TAG, or triacylglyceride) is an ester derived from glycerol and three fatty acids. Triglycerides are the main constituents of body fat in humans and other animals, as well as vegetable fat. They are also present in the blood to enable the bidirectional transference of adipose fat and blood glucose from the liver, and are a major component of human skin oils (Wikipedia). De novo biosynthesis of triglycerides is also known as the phosphatidic acid pathway, and it is mainly associated with the liver and adipose tissue. All membrane-localized enzymes are coloured dark green in the image. First, dihydroxyacetone phosphate (or glycerone phosphate) from glycolysis is used by the cytosolic enzyme glycerol-3-phosphate dehydrogenase [NAD(+)] to synthesize sn-glycerol 3-phosphate. Second, the mitochondrial outer membrane enzyme glycerol-3-phosphate acyltransferase esterifies an acyl-group to the sn-1 position of sn-glycerol 3-phosphate to form 1-acyl-sn-glycerol 3-phosphate (lysophosphatidic acid or LPA). The next three steps are localized to the endoplasmic reticulum membrane. The enzyme 1-acyl-sn-glycerol-3-phosphate acyltransferase converts LPA into phosphatidic acid (1,2-diacyl-sn-glycerol 3-phosphate) by esterifying an acyl-group to the sn-2 position of the glycerol backbone. Next, magnesium-dependent phosphatidate phosphatase catalyzes the conversion of phosphatidic acid into diacylglycerol. Last, the enzyme diacylglycerol O-acyltransferase synthesizes triacylglycerol from diacylglycerol and a fatty acyl-CoA.